# Acarbose and validamycin biosynthesis - Streptomyces sp. Go-475
KEGG pathway stpg00525
Organism: Streptomyces sp. Go-475 (Prokaryotes > Bacteria > Actinomycetota > Streptomyces)
The steps and any description are KEGG's general ones. This genome's genes are matched to them by orthology.
Only part of this genome's gene assignments is listed here.
Class: Metabolism > Biosynthesis of other secondary metabolites

Reactions:
dTDP-glucose => dTDP-4-oxo-6-deoxy-D-glucose. dTDP-glucose <=> dTDP-4-oxo-6-deoxy-D-glucose + H2O (R06513, EC 4.2.1.46). Catalysed by dTDP-glucose 4,6-dehydratase: strE1 (C1703_00550), rfbB (C1703_31670), strE6 (C1703_37315).
